Organism: Saccharomyces cerevisiae
Category: Metabolic

Description
The biosynthesis of cardiolipin (CL) begins in the endoplasmic reticulum. Glycerone phosphate interacts with an NADPH resulting in the release of NADP and glycerol 3-phosphate. Glycerol 3-phosphate reacts with glycerol-3-phosphate O-acyltransferase resulting in the release of 1-acyl-sn-glycerol 3-phosphate (lysophosphatidic acid or LysoPA). The resulting compound reacts with an acyl-CoA via lysophosphatidate acyltransferase, resulting in the release of a phosphatidic acid (PA or 1,2-diacyl-sn-glycerol 3-phosphate). Phosphatidic acid is transported to the mitochondrial outer membrane. Once in, it gets transported into the mitochondrial inner membrane. The phosphatidic acid reacts with cytidine triphosphate through a phosphatidate cytidyltransferase resulting in the release of a CDP-diacylglycerol (CDP-DG). The resulting compound reacts with a glycerol 3-phosphate through a CDP-diacylglycerol-glycerol-3-phosphate 3-phosphatidyltransferase resulting in the release of cytidine monophosphate and phosphatidylglycerophosphate (PGP). PGP reacts with phosphatidylglycerophosphatase GEP4 resulting in the release of phosphatidylglycerol (PG). PG reacts with a CDP-DG through a cardiolipin synthase resulting in the release of CL and cytidine monophosphate. Cardiolipin remodelling begins with the removal of an acyl chain to form 1-monolysocardiolipin (1-MLCL) via the lipase Cld1p. This is followed by the enzyme Taz1p transferring an acyl chain from a phospholipid (e.g. phosphatidylcholine) to reform cardiolipin.

Reactions and transport
1. Hydrogen Ion + Glycerone phosphate + NADPH => NADP + Glycerol 3-phosphate
2. (2E)-Hexadecenoyl-CoA + Glycerol 3-phosphate => Coenzyme A + 1-palmitoylglycerol 3-phosphate; catalyst: Glycerol-3-phosphate O-acyltransferase (GPT2, SCT1)
3. Palmityl-CoA + 1-palmitoylglycerol 3-phosphate => Coenzyme A + PA(15:1(11Z)/15:1(9Z)); catalyst: oleoyl-CoA: lysophosphatidate acyltransferase (LOA1, ALE1, TGL4, SLC1, TGL5)
4. Transport: PA(15:1(11Z)/15:1(9Z)) [Endoplasmic Reticulum] => PA(15:1(11Z)/15:1(9Z)) [Mitochondrial Outer Membrane]; transporter: ERMES COMPLEX (MMM1, MDM12, MDM10, MDM34)
5. Transport: PA(15:1(11Z)/15:1(9Z)) [Mitochondrial Outer Membrane] => PA(15:1(11Z)/15:1(9Z)) [Inner Membrane]; transporter: Ups1/Mdm35p heterodimer (UPS1, MDM35)
6. Cytidine triphosphate + PA(15:1(11Z)/15:1(9Z)) + Hydrogen Ion => CDP-DG(15:1(11Z)/15:1(9Z)) + Pyrophosphate; catalyst: Phosphatidate cytidylyltransferase (CDS1, TAM41); EC 2.7.7.41
7. CDP-DG(15:1(11Z)/15:1(9Z)) + Glycerol 3-phosphate => Cytidine monophosphate + Hydrogen Ion + PGP(15:1(11Z)/15:1(9Z)); catalyst: CDP-diacylglycerol--glycerol-3-phosphate 3-phosphatidyltransferase (PGS1); EC 2.7.8.5
8. Water + PGP(15:1(11Z)/15:1(9Z)) => PG(15:1(11Z)/15:1(9Z)) + Phosphate; catalyst: Phosphatidylglycerophosphatase GEP4, mitochondrial (GEP4); EC 3.1.3.27
9. PG(15:1(11Z)/15:1(9Z)) + CDP-DG(15:1(9Z)/27:1(11Z)) => Cytidine monophosphate + CL(15:1(11Z)/15:1(9Z)/15:1(9Z)/27:1(11Z)) + Hydrogen Ion; catalyst: Cardiolipin synthase (CMP-forming) (CRD1); EC 2.7.8.41
10. CL(15:1(11Z)/15:1(9Z)/15:1(9Z)/27:1(11Z)) => CL(15:1(11Z)/15:1(9Z)/15:1(9Z)/27:1(11Z)) (the change is not specified)
11. CL(15:1(11Z)/15:1(9Z)/15:1(9Z)/27:1(11Z)) => 1-MLCL(0:0/16:0/16:0/16:0); catalyst: lipase Cldp1 (CENPK1137D_3078)
12. 1-MLCL(0:0/16:0/16:0/16:0) => 2-MLCL(16:0/16:0/16:0/0:0)
13. 2-MLCL(16:0/16:0/16:0/0:0) => 2-MLCL(16:0/16:0/16:0/0:0) (the change is not specified)
14. 2-MLCL(16:0/16:0/16:0/0:0) => CL(15:1(11Z)/15:1(9Z)/15:1(9Z)/27:1(11Z)); catalyst: transacylase Taz1p (CENPK1137D_1833)

Proteins
Glycerol-3-phosphate O-acyltransferase 2 (GPT2, P36148); Glycerol-3-phosphate O-acyltransferase 1 (SCT1, P32784); acyl-CoA:lyso-phospholipid acyltransferase (ALE1, Q08548); Probable 1-acyl-sn-glycerol-3-phosphate acyltransferase (SLC1, P33333); Lipase 4 (TGL4, P36165); Lysophosphatidic acid:oleoyl-CoA acyltransferase 1 (LOA1, Q06508); Lipase 5 (TGL5, Q12043); CDP-diacylglycerol--glycerol-3-phosphate 3-phosphatidyltransferase (PGS1, P25578); Phosphatidate cytidylyltransferase, mitochondrial (TAM41, P53230); Phosphatidylglycerophosphatase GEP4, mitochondrial (GEP4, P38812); Protein UPS1, mitochondrial (UPS1, Q05776); Mitochondrial distribution and morphology protein 34 (MDM34, P53083); Phosphatidate cytidylyltransferase (CDS1, P38221); Mitochondrial distribution and morphology protein 35 (MDM35, O60200); Maintenance of mitochondrial morphology protein 1 (MMM1, P41800); Mitochondrial distribution and morphology protein 10 (MDM10, P18409); Mitochondrial distribution and morphology protein 12 (MDM12, Q92328); Cardiolipin synthase (CMP-forming) (CRD1, Q07560); lipase Cldp1 (CENPK1137D_3078, N1P9W4); transacylase Taz1p (CENPK1137D_1833, N1NWI7)

Metabolites
(2E)-Hexadecenoyl-CoA; 1-MLCL(0:0/16:0/16:0/16:0); 1-palmitoylglycerol 3-phosphate; 2-MLCL(16:0/16:0/16:0/0:0); CDP-DG(15:1(11Z)/15:1(9Z)); CDP-DG(15:1(9Z)/27:1(11Z)); CL(15:1(11Z)/15:1(9Z)/15:1(9Z)/27:1(11Z)); Coenzyme A; Cytidine monophosphate; Cytidine triphosphate; Glycerol 3-phosphate; Glycerone phosphate; Hydrogen Ion; NADP; NADPH; PA(15:1(11Z)/15:1(9Z)); PG(15:1(11Z)/15:1(9Z)); PGP(15:1(11Z)/15:1(9Z)); Palmityl-CoA; Phosphate; Pyrophosphate; Water

Pathway: Cardiolipin Biosynthesis CL(15:1(11Z)/15:1(9Z)/15:1(9Z)/27:1(11Z)) (SMP0011072, PW011930)